# Nucleotide metabolism - Borreliella sinica
KEGG pathway bsin01232
Organism: Borreliella sinica (Prokaryotes > Bacteria > Spirochaetota > Borreliella)
The steps and any description are KEGG's general ones. This genome's genes are matched to them by orthology.
Only part of this genome's gene assignments is listed here.
Class: Pathway map

[Pyrimidine ribonucleotide biosynthesis, UMP => UDP/UTP,CDP/CTP (module M00052, partly present)]
1. UMP <=> UDP. ATP + UMP <=> ADP + UDP (R00158, EC 2.7.4.22). Catalysed by uridylate kinase: pyrH (QIA41_01425).
2. UDP <=> UTP. Reaction R00156.
3. UTP => CTP. ATP + UTP + Ammonia <=> ADP + Orthophosphate + CTP (R00571, EC 6.3.4.2). Catalysed by CTP synthase: pyrG (QIA41_01405). Alternatively: ATP + UTP + L-Glutamine + H2O <=> ADP + Orthophosphate + CTP + L-Glutamate (R00573, EC 6.3.4.2). Catalysed by CTP synthase: pyrG.
4. CTP <=> CDP. Reaction R00570.

[Further reactions]
* dTMP => dTDP. ATP + dTMP <=> ADP + dTDP (R02094, EC 2.7.4.9). Catalysed by dTMP kinase: tmk (QIA41_00260).
* Adenosine => Inosine. Adenosine + H2O <=> Inosine + Ammonia (R01560, EC 3.5.4.4). Catalysed by purine-nucleoside/S-methyl-5'-thioadenosine phosphorylase / adenosine deaminase: pgeF (QIA41_01930).
* Inosine <=> Hypoxanthine. Inosine + Orthophosphate <=> Hypoxanthine + alpha-D-Ribose 1-phosphate (R01863, EC 2.4.2.1). Catalysed by purine-nucleoside/S-methyl-5'-thioadenosine phosphorylase / adenosine deaminase: pgeF.
* AMP <=> ADP. ATP + AMP <=> 2 ADP (R00127, EC 2.7.4.3). Catalysed by adenylate kinase: QIA41_02215.
* Guanosine <=> Guanine. Guanosine + Orthophosphate <=> Guanine + alpha-D-Ribose 1-phosphate (R02147, EC 2.4.2.1). Catalysed by purine-nucleoside/S-methyl-5'-thioadenosine phosphorylase / adenosine deaminase: pgeF.
* Uridine => UMP. ATP + Uridine <=> ADP + UMP (R00964, EC 2.7.1.48). Catalysed by uridine kinase: udk (QIA41_04195).
* Uridine => UMP. GTP + Uridine <=> GDP + UMP (R00968, EC 2.7.1.48). Catalysed by uridine kinase: udk.
* Cytidine => CMP. ATP + Cytidine <=> ADP + CMP (R00513, EC 2.7.1.48). Catalysed by uridine kinase: udk.
* CMP <=> CDP. ATP + CMP <=> ADP + CDP (R00512, EC 2.7.4.25). Catalysed by CMP/dCMP kinase: cmk (QIA41_00130), cmk (QIA41_03645).
* Cytidine => CMP. GTP + Cytidine <=> GDP + CMP (R00517, EC 2.7.1.48). Catalysed by uridine kinase: udk.
* Cytidine => Uridine. Cytidine + H2O <=> Uridine + Ammonia (R01878, EC 3.5.4.5). Catalysed by cytidine deaminase: cdd (QIA41_01165).
* dUMP => dUDP. ATP + dUMP <=> ADP + dUDP (R02098, EC 2.7.4.9). Catalysed by dTMP kinase: tmk.
* Deoxyuridine => dUMP. ATP + Deoxyuridine <=> ADP + dUMP (R02099, EC 2.7.1.21). Catalysed by thymidine kinase: QIA41_00270.
* dCMP <=> dCDP. ATP + dCMP <=> ADP + dCDP (R01665, EC 2.7.4.25). Catalysed by CMP/dCMP kinase: cmk.
* Deoxycytidine => Deoxyuridine. Deoxycytidine + H2O <=> Deoxyuridine + Ammonia (R02485, EC 3.5.4.5). Catalysed by cytidine deaminase: cdd.
* Thymidine => dTMP. ATP + Thymidine <=> ADP + dTMP (R01567, EC 2.7.1.21). Catalysed by thymidine kinase: QIA41_00270.
* Adenosine <=> Adenine. Adenosine + Orthophosphate <=> Adenine + alpha-D-Ribose 1-phosphate (R01561, EC 2.4.2.1). Catalysed by purine-nucleoside/S-methyl-5'-thioadenosine phosphorylase / adenosine deaminase: pgeF.
* XTP => Xanthosine 5'-phosphate. XTP + H2O <=> Xanthosine 5'-phosphate + Diphosphate (R02720, EC 3.6.1.66). Catalysed by XTP/dITP diphosphohydrolase: rdgB (QIA41_03055).
* dITP => 2'-Deoxyinosine 5'-phosphate. dITP + H2O <=> 2'-Deoxyinosine 5'-phosphate + Diphosphate (R03531, EC 3.6.1.66). Catalysed by XTP/dITP diphosphohydrolase: rdgB.
* dAMP <=> dADP. ATP + dAMP <=> ADP + dADP (R01547, EC 2.7.4.3). Catalysed by adenylate kinase: QIA41_02215.
